Blood group biosynthesis in Homo sapiens
Subsystem of model (SysBioChalmers/EnzymeConstrained_humanModels), a genome-scale metabolic model of Homo sapiens. It holds 52 reactions and 16 genes.

1. HMR_8275, EC 2.4.1.206
   LacCer pool + UDP-N-acetylglucosamine -> H+ + lc3Cer + UDP  (Golgi apparatus)
   Genes: B3GNT5

2. HMR_8276, EC 2.4.1.-
   lc3Cer + UDP-galactose -> H+ + lc4Cer + UDP  (Golgi apparatus)
   Genes: B3GALT5

3. HMR_8262, EC 2.4.1.69
   GDP-L-fucose + lc4Cer -> GDP + H+ + type I H glycolipid  (Golgi apparatus)
   Genes: FUT1 or FUT2

4. HMR_8263
   type I H glycolipid + UDP-N-acetyl-D-galactosamine -> H+ + type I A glycolipid + UDP  (Golgi apparatus)
   Genes: ABO

5. HMR_8264, EC 2.4.1.65
   GDP-L-fucose + type I A glycolipid -> fucacgalfucgalacglcgalgluside heparan sulfate + GDP + H+  (Golgi apparatus)
   Genes: FUT5 or FUT6 or FUT3

6. HMR_8267, EC 2.4.1.40
   type I H glycolipid + UDP-galactose -> H+ + type I B glycolipid + UDP  (Golgi apparatus)
   Genes: ABO

7. HMR_8268, EC 2.4.1.65
   GDP-L-fucose + type I B glycolipid -> fucgalfucgalacglcgalgluside heparan sulfate + GDP + H+  (Golgi apparatus)
   Genes: FUT5 or FUT6 or FUT3

8. 3-Galactosyl-N-Acetylglucosaminide 4-Alpha-L-Fucosyltransferase (HMR_8271), EC 2.4.1.65
   GDP-L-fucose + type I H glycolipid -> GDP + glycolipid  (Golgi apparatus)
   Genes: FUT5 or FUT6 or FUT3

9. Fucosyltransferase 3 (Galactoside 3 (4)-L-Fucosyltransferase, Lewis Blood Group Included) 1 (FUT34g), EC 2.4.1.65
   GDP-L-fucose + type I H glycolipid -> GDP + H+ + Leb Glycolipid  (Golgi apparatus)
   Genes: FUT3
   Evidence: PMID 12424536, 12493760, 1977660

10. HMR_8274, EC 2.4.1.65
   GDP-L-fucose + lc4Cer -> GDP + glycolipid + H+  (Golgi apparatus)
   Genes: FUT5 or FUT6 or FUT3

11. HMR_8318, EC 2.4.99.6
   CMP-N-acetylneuraminate + lc4Cer -> acngalacglcgalgluside heparan sulfate + CMP  (Golgi apparatus)
   Genes: ST3GAL4 or ST3GAL3

12. HMR_8319
   acngalacglcgalgluside heparan sulfate + GDP-L-fucose -> GDP + IV3Neu5Ac,III4Fuc-Lc4Cer  (Golgi apparatus)
   Genes: FUT3

13. Fucosyltransferase 3 (Galactoside 3 (4)-L-Fucosyltransferase, Lewis Blood Group Included) 1 (FUT32g), EC 2.4.1.65
   acngalacglcgalgluside heparan sulfate + GDP-L-fucose -> GDP + H+ + IV3Neu5Ac,III4Fuc-Lc4Cer  (Golgi apparatus)
   Genes: FUT3
   Evidence: PMID 12424536, 12493760, 1977660

14. HMR_8277, EC 2.4.1.-
   lc3Cer + UDP-galactose -> H+ + lactoneotetraosylceramide + UDP  (Golgi apparatus)
   Genes: B3GNT3

15. HMR_8278, EC 2.4.1.-
   lactoneotetraosylceramide + UDP-N-acetylglucosamine -> H+ + nLc5Cer + UDP  (Golgi apparatus)
   Genes: B3GNT2

16. HMR_8279, EC 2.4.1.-
   nLc5Cer [Golgi apparatus] + UDP-galactose [Golgi apparatus] -> nLc6Cer [cytosol] + UDP [Golgi apparatus]
   Genes: B3GNT3

17. UDP-GlcNac:Betagal Beta-1, 3-N-Acetylglucosaminyltransferase 3, Golgi Apparatus (B3GNT312g)
   nLc5Cer + UDP-galactose -> H+ + nLc6Cer + UDP  (Golgi apparatus)
   Genes: B3GNT3
   Evidence: PMID 10072769

18. HMR_8291, EC 2.4.1.69
   GDP-L-fucose + nLc6Cer -> GDP + H+ + VI2Fuc-nLc6  (Golgi apparatus)
   Genes: FUT1 or FUT2

19. HMR_8292, EC 2.4.1.40
   UDP-N-acetyl-D-galactosamine + VI2Fuc-nLc6 -> acgalfucgalacglcgal14acglcgalgluside heparan sulfate + UDP  (Golgi apparatus)
   Genes: ABO

20. HMR_8293, EC 2.4.1.-
   acgalfucgalacglcgal14acglcgalgluside heparan sulfate + UDP-galactose -> galacgalfucgalacglcgal14acglcgalgluside heparan sulfate + UDP  (Golgi apparatus)
   Genes: B3GNT3

21. HMR_8294, EC 2.4.1.69
   galacgalfucgalacglcgal14acglcgalgluside heparan sulfate + GDP-L-fucose -> fucgalacgalfucgalacglcgal14acglcgalgluside heparan sulfate + GDP  (Golgi apparatus)
   Genes: FUT1 or FUT2

22. HMR_8295, EC 2.4.1.40
   fucgalacgalfucgalacglcgal14acglcgalgluside heparan sulfate + UDP-N-acetyl-D-galactosamine -> type IIIAb + UDP  (Golgi apparatus)
   Genes: ABO

23. HMR_8298, EC 2.4.1.40
   UDP-galactose + VI2Fuc-nLc6 -> galfucgalacglcgal14acglcgalgluside heparan sulfate + H+ + UDP  (Golgi apparatus)
   Genes: ABO

24. HMR_8330, EC 2.4.1.-
   GDP-L-fucose + VI2Fuc-nLc6 -> fucfucgalacglcgal14acglcgalgluside heparan sulfate + GDP  (Golgi apparatus)
   Genes: FUT9

25. HMR_8331, EC 2.4.1.-
   fucfucgalacglcgal14acglcgalgluside heparan sulfate + GDP-L-fucose -> fucfucfucgalacglcgal14acglcgalgluside heparan sulfate + GDP  (Golgi apparatus)
   Genes: FUT9

26. HMR_8301, EC 2.4.1.69
   2 GDP-L-fucose + nLc6Cer -> fucfucgalacglcgalacglcgal14acglcgalgluside heparan sulfate + 2 GDP  (Golgi apparatus)
   Genes: FUT1 or FUT2

27. HMR_8302, EC 2.4.1.40
   fucfucgalacglcgalacglcgal14acglcgalgluside heparan sulfate + 2 UDP-galactose -> galgalfucfucgalacglcgalacglcgal14acglcgalgluside heparan sulfate + 2 H+ + 2 UDP  (Golgi apparatus)
   Genes: ABO

28. HMR_8305
   nLc6Cer + UDP-N-acetylglucosamine -> H+ + nLc7Cer + UDP  (Golgi apparatus)
   Genes: B3GNT2

29. HMR_8306, EC 2.4.1.-
   nLc7Cer + UDP-galactose -> H+ + nLc8Cer + UDP  (Golgi apparatus)
   Genes: B3GNT3

30. HMR_8307, EC 2.4.1.-
   GDP-L-fucose + nLc8Cer -> fucgalacglc13galacglcgal14acglcgalgluside heparan sulfate + GDP  (Golgi apparatus)
   Genes: FUT9

31. HMR_8308, EC 2.4.1.-
   fucgalacglc13galacglcgal14acglcgalgluside heparan sulfate + GDP-L-fucose -> fucfucgalacglc13galacglcgal14acglcgalgluside heparan sulfate + GDP  (Golgi apparatus)
   Genes: FUT9

32. HMR_8309, EC 2.4.1.-
   fucfucgalacglc13galacglcgal14acglcgalgluside heparan sulfate + GDP-L-fucose -> fucfucfucgalacglc13galacglcgal14acglcgalgluside heparan sulfate + GDP + H+  (Golgi apparatus)
   Genes: FUT9

33. HMR_8316, EC 2.4.1.150
   nLc6Cer + UDP-N-acetylglucosamine -> G00077 + H+ + UDP  (Golgi apparatus)
   Genes: GCNT2

34. HMR_8317, EC 2.4.1.-
   G00077 [Golgi apparatus] + UDP-galactose [Golgi apparatus] -> iso-nLc8Cer [cytosol] + UDP [Golgi apparatus]
   Genes: B3GNT3

35. UDP-GlcNac:Betagal Beta-1, 3-N-Acetylglucosaminyltransferase 3, Golgi Apparatus (B3GNT314g)
   G00077 + UDP-galactose -> H+ + UDP + I-Antigen  (Golgi apparatus)
   Genes: B3GNT3
   Evidence: PMID 10072769

36. Galactoside 2-Alpha-L-Fucosyltransferase 1 (FUT18g), EC 2.4.1.69
   2 GDP-L-fucose + I-Antigen -> fucfucgalacglcgalacglcgal14acglcgalgluside heparan sulfate + 2 GDP + 2 H+  (Golgi apparatus)
   Genes: FUT1
   Evidence: PMID 2118655

37. HMR_8332, EC 2.4.1.-
   GDP-L-fucose + nLc6Cer -> GDP + H+ + V3Fuc-nLc6Cer  (Golgi apparatus)
   Genes: FUT9

38. HMR_8333, EC 2.4.1.-
   GDP-L-fucose + V3Fuc-nLc6Cer -> fucfuc132galacglcgal14acglcgalgluside heparan sulfate + GDP + H+  (Golgi apparatus)
   Genes: FUT9

39. HMR_8334, EC 2.4.1.-
   GDP-L-fucose + nLc6Cer -> GDP + H+ + III3Fuc-nLc6Cer  (Golgi apparatus)
   Genes: FUT9

40. HMR_8337, EC 2.4.99.10
   CMP-N-acetylneuraminate + nLc6Cer -> CMP + H+ + VI3NeuAc-nLc6Cer  (Golgi apparatus)
   Genes: ST3GAL6

41. HMR_8280, EC 2.4.1.69
   GDP-L-fucose + lactoneotetraosylceramide -> GDP + H+ + type II H glycolipid  (Golgi apparatus)
   Genes: FUT1 or FUT2

42. HMR_8281, EC 2.4.1.40
   type II H glycolipid + UDP-galactose -> galfuc12gal14acglcgalgluside heparan sulfate + H+ + UDP  (Golgi apparatus)
   Genes: ABO

43. HMR_8284, EC 2.4.1.40
   type II H glycolipid + UDP-N-acetyl-D-galactosamine -> acgalfuc12gal14acglcgalgluside heparan sulfate + H+ + UDP  (Golgi apparatus)
   Genes: ABO

44. HMR_8285, EC 2.4.1.-
   acgalfuc12gal14acglcgalgluside heparan sulfate + UDP-galactose -> galacgalfuc12gal14acglcgalgluside heparan sulfate + UDP  (Golgi apparatus)
   Genes: B3GNT3

45. HMR_8286, EC 2.4.1.69
   galacgalfuc12gal14acglcgalgluside heparan sulfate + GDP-L-fucose -> GDP + type III H glycolipid  (Golgi apparatus)
   Genes: FUT1 or FUT2

46. HMR_8288, EC 2.4.1.40
   type III H glycolipid + UDP-N-acetyl-D-galactosamine -> H+ + type III A glycolipid + UDP  (Golgi apparatus)
   Genes: ABO

47. HMR 8287 (HMR_8287), EC 2.4.1.-
   GDP-L-fucose + type II H glycolipid -> GDP + glycolipid  (Golgi apparatus)
   Genes: FUT9

48. Alpha- (1, 3)-Fucosyltransferase (FUT93g), EC 2.4.1.152
   GDP-L-fucose + type II H glycolipid -> GDP + H+ + Ley Glycolipid  (Golgi apparatus)
   Genes: FUT9
   Evidence: PMID 10386598

49. HMR_8322, EC 2.4.1.-
   GDP-L-fucose + lactoneotetraosylceramide -> GDP + H+ + lacto-N-fucopentaosyl-III-ceramide  (Golgi apparatus)
   Genes: FUT9

50. HMR_8325, EC 2.4.99.10
   CMP-N-acetylneuraminate + lactoneotetraosylceramide -> CMP + H+ + sialyl-3-paragloboside  (Golgi apparatus)
   Genes: ST3GAL6

51. HMR_8326, EC 2.4.1.-
   GDP-L-fucose + sialyl-3-paragloboside -> GDP + H+ + IV3NeuAc,III3Fuc-nLc4Cer  (Golgi apparatus)
   Genes: FUT9

52. HMR_8327, EC 2.4.99.-
   CMP-N-acetylneuraminate + sialyl-3-paragloboside -> 3,8-LD1 + CMP + H+  (Golgi apparatus)
   Genes: ST8SIA5